One subsystem of Lactobacillus rhamnosus strain IBL027 (Tjmoutinho/Lactobacillus), a genome-scale metabolic model of Lacticaseibacillus rhamnosus: 5 reactions and 6 genes.
The model file names no subsystems; reactions are grouped by the subsystem or pathway that their identifiers have in BiGG, VMH, KEGG or MetaCyc, so a group may be only a fragment of its pathway.

reaction | equation | compartment | EC | gene rule | PMID
L-cysteinylglycine dipeptidase | H2O + Cys-Gly <=> Glycine + L-Cysteine | cytosol | 3.4.11.1, 3.4.11.2, 3.4.11.23 | 47715_._311_._peg_._2968 or (47715_._311_._peg_._1254 or 47715_._311_._peg_._3025) | -
L-Glutamate:L-cysteine gamma-ligase (ADP-forming) | ATP + L-Glutamate + L-Cysteine => ADP + Phosphate + H+ + gamma-Glutamylcysteine | cytosol | 6.3.2.2 | 47715_._311_._peg_._2023 | -
glutathione gamma-glutamylaminopeptidase | L-Glutamate + Cys-Gly => H2O + GSH | cytosol | 2.3.2.2, 3.4.19.13 | - | -
Glutathione:hydrogen-peroxide oxidoreductase | H2O2 + 2 GSH => 2 H2O + Oxidized glutathione | cytosol | 1.11.1.9 | 47715_._311_._peg_._2886 or 47715_._311_._peg_._2886 | -
Thiosulfate:thiol sulfurtransferase | 2 GSH + H2S2O3 <=> H+ + Sulfite + Oxidized glutathione + H2S | cytosol | 2.8.1.3 | 47715_._311_._peg_._1928 | -

Subsystem: Glutathione metabolism